One subsystem of pseudomodel (karthik1290/Metrec), a genome-scale metabolic model of Pseudomonas aeruginosa PAO1: 14 reactions and 13 genes.

reaction | equation | compartment | EC | gene rule | PMID
2-aceto-2-hydroxybutanoate synthase | H+ + Pyruvate + 2-Oxobutanoate => CO2 + (S)-2-Aceto-2-hydroxybutanoate | cytoplasm or cytosol | 2.2.1.6 | ilvH [PA4695] or ilvI [PA4696] | -
ketol-acid reductoisomerase (2-Aceto-2-hydroxybutanoate) | H+ + NADPH + (S)-2-Aceto-2-hydroxybutanoate => NADP+ + (R)-2,3-Dihydroxy-3-methylpentanoate | cytoplasm or cytosol | 1.1.1.86 | ilvC [PA4694] | -
dihydroxy-acid dehydratase (2,3-dihydroxy-3-methylpentanoate) | (R)-2,3-Dihydroxy-3-methylpentanoate => H2O + (R)-2-Oxo-3-methylpentanoate | cytoplasm or cytosol | 4.2.1.9 | ilvD [PA0353] | -
isoleucine dehydrogenase | H2O + NAD+ + L-Isoleucine <=> H+ + Ammonium + NADH + (R)-2-Oxo-3-methylpentanoate | cytoplasm or cytosol | 1.4.1.9 | ldh [PA3418] | -
acetolactate synthase (Also catalyzes ACHBS) | H+ + 2 Pyruvate => CO2 + (S)-2-Acetolactate | cytoplasm or cytosol | 4.1.3.18 | ilvH [PA4695] or ilvI [PA4696] | -
acetohydroxy acid isomeroreductase | H+ + NADPH + (S)-2-Acetolactate => NADP+ + (R)-2,3-Dihydroxy-3-methylbutanoate | cytoplasm or cytosol | 1.1.1.86 | ilvC [PA4694] | -
dihydroxy-acid dehydratase (2,3-dihydroxy-3-methylbutanoate) | (R)-2,3-Dihydroxy-3-methylbutanoate => H2O + 3-Methyl-2-oxobutanoate | cytoplasm or cytosol | 4.2.1.9 | ilvD [PA0353] | -
2-isopropylmalate synthase | H2O + Acetyl-CoA + 3-Methyl-2-oxobutanoate => H+ + CoA + 3-Carboxy-3-hydroxy-4-methylpentanoate | cytoplasm or cytosol | 4.1.3.12 | leuA [PA3792] or PA1217 | -
2-isopropylmalate hydratase | H2O + 2-Isopropylmaleate <=> 3-Carboxy-3-hydroxy-4-methylpentanoate | cytoplasm or cytosol | 4.2.1.33 | leuD [PA3120] or leuC [PA3121] | -
valine dehydrogenase | H2O + NAD+ + L-Valine <=> H+ + Ammonium + NADH + 3-Methyl-2-oxobutanoate | cytoplasm or cytosol | 1.4.1.9 | ldh [PA3418] | -
3-isopropylmalate dehydrogenase 2 | NAD+ + 3-Carboxy-2-hydroxy-4-methylpentanoate => NADH + CO2 + 4-Methyl-2-oxopentanoate | cytoplasm or cytosol | 1.1.1.85 | leuB [PA3118] | -
leucine transaminase (irreversible) | L-Glutamate + 4-Methyl-2-oxopentanoate => 2-Oxoglutarate + L-Leucine | cytoplasm or cytosol | 2.6.1.42 | PA3139 or phhC [PA0870] or ilvE [PA5013] | -
isoleucine transaminase | 2-Oxoglutarate + L-Isoleucine <=> L-Glutamate + (S)-3-Methyl-2-oxopentanoate | cytoplasm or cytosol | 2.6.1.42 | ilvE [PA5013] | -
3-isopropylmalate dehydratase | 3-Carboxy-2-hydroxy-4-methylpentanoate <=> H2O + 2-Isopropylmaleate | cytoplasm or cytosol | 4.2.1.33 | leuD [PA3120] or leuC [PA3121] | -

Subsystem: Branched Chain Amino Acid Biosynthesis